One subsystem of BiGGr 562_19635, a genome-scale metabolic model of Escherichia coli (genome 562.19635): 54 reactions and 39 genes.
The model file names no subsystems; reactions are grouped by the subsystem or pathway that their identifiers have in BiGG, VMH, KEGG or MetaCyc, so a group may be only a fragment of its pathway.

- alpha-D-glucosamine 1-phosphate(1-) <=> alpha-D-glucosamine 6-phosphate(1-) in the cytosol. phosphoglucosamine mutase (EC 5.4.2.10), encoded by OHNHADJM_03290.
- D-glutamate(1-) <=> L-glutamate(1-) in the cytosol. glutamate racemase (EC 5.1.1.3), encoded by OHNHADJM_04118.
- acetyl-CoA(4-) + alpha-D-glucosamine 1-phosphate(1-) => N-acetyl-alpha-D-glucosamine 1-phosphate(2-) + coenzyme A(4-) + hydron in the cytosol. glucosamine-1-phosphate N-acetyltransferase (EC 2.3.1.157, 2.3.1.4), encoded by OHNHADJM_03858.
- N-acetyl-alpha-D-glucosamine 1-phosphate(2-) + hydron + UTP(4-) => diphosphate(3-) + UDP-N-acetyl-alpha-D-glucosamine(2-) in the cytosol. UDP-N-acetylglucosamine diphosphorylase (EC 2.7.7.23), encoded by OHNHADJM_03858.
- UDP-N-acetyl-alpha-D-glucosamine(2-) <=> UDP-N-acetyl-alpha-D-mannosamine(2-) in the cytosol. UDP-N-acetylglucosamine 2-epimerase (EC 5.1.3.14), encoded by OHNHADJM_03909.
- H2O + 2 NAD(1-) + UDP-N-acetyl-alpha-D-mannosamine(2-) => 3 hydron + 2 NADH(2-) + UDP-N-acetyl-alpha-D-mannosaminouronate(3-) in the cytosol. UDP-N-acetyl-D-mannosamine oxidoreductase (EC 1.1.1.336), encoded by OHNHADJM_03910.
- GDP-4-dehydro-6-deoxy-alpha-D-mannose(2-) + hydron + NADPH(4-) => GDP-beta-L-fucose(2-) + NADP(3-) in the cytosol. GDP-4-oxo-L-fucose reductase (EC 1.1.1.271), encoded by OHNHADJM_02089.
- dTTP(4-) + D-glucopyranose 1-phosphate(2-) + hydron => dTDP-alpha-D-glucose(2-) + diphosphate(3-) in the cytosol. glucose-1-phosphate thymidylyltransferase (EC 2.7.7.24), encoded by OHNHADJM_02076 or OHNHADJM_03912.
- dTDP-alpha-D-glucose(2-) => dTDP-4-dehydro-6-deoxy-alpha-D-glucose(2-) + H2O in the cytosol. dTDPglucose 4,6-dehydratase (EC 4.2.1.46), encoded by OHNHADJM_03911 or OHNHADJM_02078.
- dTDP-4-dehydro-6-deoxy-alpha-D-glucose(2-) => dTDP-4-dehydro-beta-L-rhamnose(2-) in the cytosol. dTDP-4-dehydrorhamnose 3,5-epimerase (EC 5.1.3.13), encoded by GAP.
- dTDP-4-dehydro-beta-L-rhamnose(2-) + hydron + NADPH(4-) => dTDP-6-deoxy-beta-L-mannose(2-) + NADP(3-) in the cytosol. dTDP-4-dehydrorhamnose reductase (EC 1.1.1.133), encoded by OHNHADJM_02077.
- D-glucopyranose 1-phosphate(2-) + hydron + UTP(4-) => diphosphate(3-) + UDP-alpha-D-glucose(2-) in the cytosol. UTP-glucose-1-phosphate uridylyltransferase (irreversible) (EC 2.7.7.64, 2.7.7.9), encoded by OHNHADJM_02079.
- H2O + 2 NAD(1-) + UDP-alpha-D-glucose(2-) => 3 hydron + 2 NADH(2-) + UDP-alpha-D-glucuronate(3-) in the cytosol. UDPglucose 6-dehydrogenase (EC 1.1.1.22), encoded by OHNHADJM_02066.
- GDP(3-) + hydron + alpha-D-mannose 1-phosphate(2-) => GDP-alpha-D-mannose(2-) + phosphate in the cytosol. mannose-1-phosphate guanylyltransferase (GDP) (EC 2.7.7.22), encoded by OHNHADJM_02070.
- GDP-alpha-D-mannose(2-) + H2O => GDP(3-) + hydron + D-mannopyranose in the cytosol. GDP-mannose mannosyl hydrolase, encoded by OHNHADJM_02088.
- 2 D-alanine + ATP(4-) <=> ADP(3-) + D-alanyl-D-alanine zwitterion + hydron + phosphate in the cytosol. D-alanine-D-alanine ligase (reversible) (EC 6.3.2.4), encoded by OHNHADJM_00407 or OHNHADJM_00089.
- D-alanyl-D-alanine zwitterion + ATP(4-) + UDP-N-acetyl-alpha-D-muramoyl-L-alanyl-D-gamma-glutamyl-meso-2,6-diaminoheptanedioate(4-) => ADP(3-) + hydron + phosphate + UDP-N-acetylmuramoyl-L-alanyl-gamma-D-glutamyl-meso-2,6-diaminopimeloyl-D-alanyl-D-alaninate(4-) in the cytosol. UDP-N-acetylmuramoyl-L-alanyl-D-glutamyl-meso-2,6-diaminopimeloyl-D-alanyl-D-alanine synthetase (EC 6.3.2.10), encoded by OHNHADJM_00083.
- hydron + NADPH(4-) + UDP-N-acetyl-3-O-(1-carboxylatovinyl)-alpha-D-glucosamine(3-) => NADP(3-) + UDP-N-acetyl-alpha-D-muramate(3-) in the cytosol. UDP-N-acetylenolpyruvoylglucosamine reductase (EC 1.3.1.98), encoded by GAP.
- L-alanine + ATP(4-) + UDP-N-acetyl-alpha-D-muramate(3-) => ADP(3-) + hydron + phosphate + UDP-N-acetylmuramoyl-L-alaninate(3-) in the cytosol. UDP-N-acetylmuramoyl-L-alanine synthetase (EC 6.3.2.8), encoded by OHNHADJM_00088.
- ATP(4-) + D-glutamate(1-) + UDP-N-acetylmuramoyl-L-alaninate(3-) => ADP(3-) + hydron + phosphate + UDP-N-acetyl-alpha-D-muramoyl-L-alanyl-D-glutamate(4-) in the cytosol. UDP-N-acetylmuramoyl-L-alanyl-D-glutamate synthetase (EC 6.3.2.9), encoded by OHNHADJM_00085.
- meso-2,6-diaminopimelic acid dizwitterion + ATP(4-) + UDP-N-acetyl-alpha-D-muramoyl-L-alanyl-D-glutamate(4-) => ADP(3-) + hydron + phosphate + UDP-N-acetyl-alpha-D-muramoyl-L-alanyl-D-gamma-glutamyl-meso-2,6-diaminoheptanedioate(4-) in the cytosol. UDP-N-acetylmuramoyl-L-alanyl-D-glutamyl-meso-2,6-diaminopimelate synthetase (EC 6.3.2.13), encoded by OHNHADJM_00082.
- ditrans,polycis-undecaprenyl phosphate(2-) + UDP-N-acetylmuramoyl-L-alanyl-gamma-D-glutamyl-meso-2,6-diaminopimeloyl-D-alanyl-D-alaninate(4-) => undecaprenyldiphospho-N-acetylmuramoyl-L-alanyl-D-gamma-glutamyl-meso-2,6-diaminopimeloyl-D-alanyl-D-alanine(4-) + uridine 5'-monophosphate(2-) in the cytosol. phospho-N-acetylmuramoyl-pentapeptide-transferase (meso-2,6-diaminopimelate) (EC 2.7.8.13), encoded by OHNHADJM_00084.
- UDP-N-acetyl-alpha-D-glucosamine(2-) + undecaprenyldiphospho-N-acetylmuramoyl-L-alanyl-D-gamma-glutamyl-meso-2,6-diaminopimeloyl-D-alanyl-D-alanine(4-) => hydron + undecaprenyldiphospho-N-acetyl-(N-acetylglucosaminyl)muramoyl-L-alanyl-D-gamma-glutamyl-meso-2,6-diaminopimeloyl-D-alanyl-D-alanine(4-) + UDP(3-) in the cytosol. UDP-N-acetylglucosamine-N-acetylmuramyl-(pentapeptide)pyrophosphoryl-undecaprenol N-acetylglucosamine transferase (EC 2.4.1.227), encoded by OHNHADJM_00087.
- ditrans,polycis-undecaprenyl phosphate(2-) + UDP-alpha-D-glucose(2-) <=> alpha-D-glucosyl ditrans,polycis-undecaprenyl diphosphate(2-) + uridine 5'-monophosphate(2-) in the cytosol. undecaprenyl-phosphate glucose phosphotransferase, encoded by OHNHADJM_02084.
- GDP-alpha-D-mannose(2-) + H2O => guanosine 5'-monophosphate(2-) + 2 hydron + alpha-D-mannose 1-phosphate(2-) in the cytosol. GDP-mannose phyrophosphatase (EC 3.6.1.-, 3.6.1.21), encoded by OHNHADJM_02467.
- UDP-N-acetyl-alpha-D-mannosaminouronate(3-) + N-acetyl-alpha-D-glucosaminyl-1-diphospho-ditrans,polycis-undecaprenol(2-) => hydron + UDP(3-) + beta-D-ManNAcA-(1->4)-alpha-D-GlcNAc-1-diphospho-ditrans,polycis-undecaprenol(3-) in the cytosol. UDP-N-acetyl-D-mannosaminuronic acid transferase (EC 2.4.1.180), encoded by OHNHADJM_03918.
- UDP-N-acetyl-alpha-D-glucosamine(2-) + ditrans,polycis-undecaprenyl phosphate(2-) => uridine 5'-monophosphate(2-) + N-acetyl-alpha-D-glucosaminyl-1-diphospho-ditrans,polycis-undecaprenol(2-) in the cytosol. UDP-N-acetylglucosamine:undecaprenylphosphate N-acetylglucosamine -1-phosphate transferase, encoded by OHNHADJM_03907.
- ATP(4-) [cytosol] + coenzyme A(4-) [cytosol] + hydron [periplasm] + hexadecanoate [periplasm] => adenosine 5'-monophosphate(2-) [cytosol] + hydron [cytosol] + palmitoyl-CoA(4-) [cytosol] + diphosphate(3-) [cytosol]. fatty-acid-CoA ligase (hexadecanoate transport via vectoral Co-A coupling), encoded by OHNHADJM_01681 or OHNHADJM_01779.
- H2O + palmitoyl-CoA(4-) => coenzyme A(4-) + hydron + hexadecanoate in the cytosol. fatty-acid-CoA thioesterase (hexadecanoate) (EC 3.1.2.2, 3.1.2.22), encoded by OHNHADJM_00480.
- ATP(4-) [cytosol] + coenzyme A(4-) [cytosol] + hydron [periplasm] + octadecanoate [periplasm] => adenosine 5'-monophosphate(2-) [cytosol] + hydron [cytosol] + diphosphate(3-) [cytosol] + stearoyl-CoA(4-) [cytosol]. fatty-acid-CoA ligase (octadecanoate transport via vectoral Co-A coupling), encoded by OHNHADJM_01681 or OHNHADJM_01779.
- H2O + stearoyl-CoA(4-) => coenzyme A(4-) + hydron + octadecanoate in the cytosol. fatty-acid-CoA thioesterase (octadecanoate) (EC 3.1.2.2), encoded by OHNHADJM_00480.
- ATP(4-) [cytosol] + coenzyme A(4-) [cytosol] + hydron [periplasm] + octanoate [periplasm] => adenosine 5'-monophosphate(2-) [cytosol] + hydron [cytosol] + octanoyl-CoA(4-) [cytosol] + diphosphate(3-) [cytosol]. fatty-acid-CoA ligase (octanoate transport via vectoral Co-A coupling), encoded by OHNHADJM_01779 or OHNHADJM_01681.
- H2O + octanoyl-CoA(4-) => coenzyme A(4-) + hydron + octanoate in the cytosol. fatty-acid-CoA thioesterase (octanoate), encoded by OHNHADJM_00480.
- ATP(4-) [cytosol] + coenzyme A(4-) [cytosol] + hydron [periplasm] + hexanoate [periplasm] => adenosine 5'-monophosphate(2-) [cytosol] + hydron [cytosol] + hexanoyl-CoA(4-) [cytosol] + diphosphate(3-) [cytosol]. fatty-acid-CoA ligase (hexanoate transport via vectoral Co-A coupling), encoded by OHNHADJM_01779 or OHNHADJM_01681.
- H2O + hexanoyl-CoA(4-) => coenzyme A(4-) + hydron + hexanoate in the cytosol. fatty-acid-CoA thioesterase (hexanoate), encoded by OHNHADJM_00480.
- ATP(4-) [cytosol] + coenzyme A(4-) [cytosol] + decanoate [periplasm] + hydron [periplasm] => adenosine 5'-monophosphate(2-) [cytosol] + decanoyl-CoA(4-) [cytosol] + hydron [cytosol] + diphosphate(3-) [cytosol]. fatty-acid-CoA ligase (decanoate transport via vectoral Co-A coupling), encoded by OHNHADJM_01779 or OHNHADJM_01681.
- decanoyl-CoA(4-) + H2O => coenzyme A(4-) + decanoate + hydron in the cytosol. fatty-acid-CoA thioesterase (decanoate) (EC 3.1.2.2), encoded by OHNHADJM_00480.
- ATP(4-) [cytosol] + coenzyme A(4-) [cytosol] + dodecanoate [periplasm] + hydron [periplasm] => adenosine 5'-monophosphate(2-) [cytosol] + lauroyl-CoA(4-) [cytosol] + hydron [cytosol] + diphosphate(3-) [cytosol]. fatty-acid-CoA ligase (dodecanoate transport via vectoral Co-A coupling), encoded by OHNHADJM_01681 or OHNHADJM_01779.
- lauroyl-CoA(4-) + H2O => coenzyme A(4-) + dodecanoate + hydron in the cytosol. fatty-acid-CoA thioesterase (dodecanoate) (EC 3.1.2.2), encoded by OHNHADJM_00480.
- ATP(4-) [cytosol] + coenzyme A(4-) [cytosol] + hydron [periplasm] + tetradecanoate [periplasm] => adenosine 5'-monophosphate(2-) [cytosol] + hydron [cytosol] + diphosphate(3-) [cytosol] + myristoyl-CoA(4-) [cytosol]. fatty-acid-CoA ligase (tetradecanoate transport via vectoral Co-A coupling), encoded by OHNHADJM_01681 or OHNHADJM_01779.
- H2O + myristoyl-CoA(4-) => coenzyme A(4-) + hydron + tetradecanoate in the cytosol. fatty-acid-CoA thioesterase (tetradecanoate) (EC 3.1.2.2), encoded by OHNHADJM_00480.
- ATP(4-) [cytosol] + coenzyme A(4-) [cytosol] + hydron [periplasm] + oleate [periplasm] => adenosine 5'-monophosphate(2-) [cytosol] + hydron [cytosol] + oleoyl-CoA(4-) [cytosol] + diphosphate(3-) [cytosol]. fatty-acid-CoA ligase (octadecenoate transport via vectoral Co-A coupling), encoded by OHNHADJM_01779 or OHNHADJM_01681.
- H2O + oleoyl-CoA(4-) => coenzyme A(4-) + hydron + oleate in the cytosol. fatty-acid-CoA thioesterase (octadecenoate), encoded by OHNHADJM_00480.
- ATP(4-) [cytosol] + coenzyme A(4-) [cytosol] + hydron [periplasm] + myristoleate [periplasm] => adenosine 5'-monophosphate(2-) [cytosol] + hydron [cytosol] + diphosphate(3-) [cytosol] + (9Z)-myristoleoyl-CoA(4-) [cytosol]. fatty-acid-CoA ligase (tetradecenoate transport via vectoral Co-A coupling), encoded by OHNHADJM_01681 or OHNHADJM_01779.
- H2O + (9Z)-myristoleoyl-CoA(4-) => coenzyme A(4-) + hydron + myristoleate in the cytosol. fatty-acid-CoA thioesterase (tetradecenoate), encoded by OHNHADJM_00480.
- ATP(4-) [cytosol] + coenzyme A(4-) [cytosol] + hydron [periplasm] + palmitoleate [periplasm] => adenosine 5'-monophosphate(2-) [cytosol] + hydron [cytosol] + palmitoleoyl-CoA(4-) [cytosol] + diphosphate(3-) [cytosol]. fatty-acid-CoA ligase (hexadecenoate transport via vectoral Co-A coupling), encoded by OHNHADJM_01779 or OHNHADJM_01681.
- H2O + palmitoleoyl-CoA(4-) => coenzyme A(4-) + hydron + palmitoleate in the cytosol. fatty-acid-CoA thioesterase (hexadecenoate), encoded by OHNHADJM_00480.
- beta-D-fructofuranose 6-phosphate(2-) + L-glutamine => alpha-D-glucosamine 6-phosphate(1-) + L-glutamate(1-) in the cytosol. glutamine-fructose-6-phosphate transaminase (EC 2.6.1.16), encoded by OHNHADJM_03857.
- ethanolaminium(1+) => acetaldehyde + ammonium in the cytosol. Ethanolamine ammonia-lyase (EC 4.3.1.7), encoded by OHNHADJM_02450 and OHNHADJM_02449.
- H2O + 1D-myo-inositol 1-phosphate(2-) => myo-inositol + phosphate in the cytosol. myo-inositol 1-phosphatase (EC 3.1.3.25), encoded by OHNHADJM_02575.
- H2O + ditrans,polycis-undecaprenyl diphosphate(3-) => hydron + phosphate + ditrans,polycis-undecaprenyl phosphate(2-) in the cytosol. undecaprenyl-diphosphatase, encoded by OHNHADJM_00830 or OHNHADJM_01265 or OHNHADJM_03178.
- H2O + ditrans,polycis-undecaprenyl diphosphate(3-) => hydron + phosphate + ditrans,polycis-undecaprenyl phosphate(2-) in the periplasm. undecaprenyl-diphosphatase (periplasm), encoded by OHNHADJM_01265 or OHNHADJM_03178 or OHNHADJM_00830.
- 5-dehydro-4-deoxy-D-glucuronate => 3-deoxy-D-glycero-hexo-2,5-diulosonate in the cytosol. 5-keto-4-deoxyuronate isomerase, encoded by OHNHADJM_02882.
- UDP-alpha-D-galactose(2-) => UDP-alpha-D-galactofuranose(2-) in the cytosol. UDPgalactopyranose mutase (EC 5.4.99.9), encoded by GAP.

Subsystem: Cell Envelope Biosynthesis